De Novo Triacylglycerol Biosynthesis TG(16:1(9Z)/22:0/20:5(5Z,8Z,11Z,14Z,17Z)) (SMP0021278, PW022153)

Organism: Homo sapiens
Category: Metabolite Pathway / Metabolic

Description:
A triglyceride (TG, triacylglycerol, TAG, or triacylglyceride) is an ester derived from glycerol and three fatty acids. Triglycerides are the main constituents of body fat in humans and other animals, as well as vegetable fat. They are also present in the blood to enable the bidirectional transference of adipose fat and blood glucose from the liver, and are a major component of human skin oils. (Wikipedia) De novo biosynthesis of triglycerides is also known as the phosphatidic acid pathway, and it is mainly associated with the liver and adipose tissue. All membrane-localized enzymes are coloured dark green in the image. First, dihydroxyacetone phosphate (or glycerone phosphate) from glycolysis is used by the cytosolic enzyme glycerol-3-phosphate dehydrogenase [NAD(+)] to synthesize sn-glycerol 3-phosphate. Second, the mitochondrial outer membrane enzyme glycerol-3-phosphate acyltransferase esterifies an acyl-group to the sn-1 position of sn-glycerol 3-phosphate to form 1-acyl-sn-glycerol 3-phosphate (lysophosphatidic acid or LPA). The next three steps are localized to the endoplasmic reticulum membrane. The enzyme 1-acyl-sn-glycerol-3-phosphate acyltransferase converts LPA into phosphatidic acid (1,2-diacyl-sn-glycerol 3-phosphate) by esterifying an acyl-group to the sn-2 position of the glycerol backbone. Next, magnesium-dependent phosphatidate phosphatase catalyzes the conversion of phosphatidic acid into diacylglycerol. Last, the enzyme diacylglycerol O-acyltransferase synthesizes triacylglycerol from diacylglycerol and a fatty acyl-CoA.

Reactions:
1. NADH + Dihydroxyacetone phosphate + Hydrogen Ion => NAD + Glycerol 3-phosphate; enzyme: Glycerol-3-phosphate dehydrogenase [NAD(+)], cytoplasmic (GPD1)
2. Palmitoleyl-CoA + Glycerol 3-phosphate => Coenzyme A + LPA(16:1(9Z)/0:0); enzyme: Glycerol-3-phosphate acyltransferase 1, mitochondrial (GPAM)
3. LPA(16:1(9Z)/0:0) + Docosanoyl-CoA => Coenzyme A + PA(16:1(9Z)/22:0); enzyme: 1-acyl-sn-glycerol-3-phosphate acyltransferase alpha (AGPAT1)
4. Water + PA(16:1(9Z)/22:0) => DG(16:1(9Z)/22:0/0:0) + Phosphate; enzyme: Phosphatidate phosphatase LPIN1 (LPIN1)
5. Eicosapentaenoyl-CoA + DG(16:1(9Z)/22:0/0:0) => Coenzyme A + TG(16:1(9Z)/22:0/20:5(5Z,8Z,11Z,14Z,17Z)); enzyme: Diacylglycerol O-acyltransferase 1 (DGAT1)

Linked pathways:
Glycolysis via Dihydroxyacetone phosphate

Proteins:
Glycerol-3-phosphate acyltransferase 1, mitochondrial (GPAM, Q9HCL2); Glycerol-3-phosphate dehydrogenase [NAD(+)], cytoplasmic (GPD1, P21695); 1-acyl-sn-glycerol-3-phosphate acyltransferase alpha (AGPAT1, Q99943); Diacylglycerol O-acyltransferase 1 (DGAT1, O75907); Phosphatidate phosphatase LPIN1 (LPIN1, Q14693)

Metabolites:
Coenzyme A; DG(16:1(9Z)/22:0/0:0); Dihydroxyacetone phosphate; Docosanoyl-CoA; Eicosapentaenoyl-CoA; Glycerol 3-phosphate; Hydrogen Ion; LPA(16:1(9Z)/0:0); NAD; NADH; PA(16:1(9Z)/22:0); Palmitoleyl-CoA; Phosphate; TG(16:1(9Z)/22:0/20:5(5Z,8Z,11Z,14Z,17Z)); Water

References:
PMID 18238778, PMID 21873652, PMID 16214399, PMID 8944226, PMID 24549054, PMID 7772607, PMID 14702039, PMID 17974005